Glycerophospholipid metabolism in Streptococcus agalactiae CCUG 37737
Subsystem of AGORA2 Streptococcus agalactiae CCUG 37737, a genome-scale metabolic model of Streptococcus agalactiae CCUG 37737, version 2.01. It holds 128 reactions and 40 genes.

- 14-methyl-hexa-decanoyl-ACP + CoA <-> acyl carrier protein + fa12coa,Anteiso-C17:0 CoA Anteisoheptadecanoyl-CoA in the cytosol. 14-methyl-hexa-decanoyl-ACP[acyl-carrier-protein] transferase (EC 2.3.1.180), encoded by WP_001045399.1 or SAG0060_RS115870.
- 2-methylbutanoyl-CoA(4-) + acyl carrier protein <-> 2-methylbutanoyl-ACP,2-methylbutyryl-ACP + CoA in the cytosol. 2-methylbutanoyl-CoA[acyl-carrier-protein] transferase (EC 2.3.1.180), encoded by WP_001045399.1 or SAG0060_RS115870.
- 12-methyl-tetra-decanoyl-ACP + CoA <-> acyl carrier protein + fa4coa,Anteiso-C15:0 CoA Anteisopentadecanoyl-CoA in the cytosol. 12-methyl-tetra-decanoyl-ACP[acyl-carrier-protein] transferase (EC 2.3.1.180), encoded by SAG0060_RS115870 or WP_001045399.1.
- acyl carrier protein + isobutyryl-CoA(4-) <-> 2-methylpropionyl-ACP,isobutyryl-ACP + CoA in the cytosol. 2-methylpropionyl-CoA[acyl-carrier-protein] transferase (EC 2.3.1.180), encoded by SAG0060_RS115870 or WP_001045399.1.
- 14-methyl-pentadecanoyl-ACP + CoA <-> acyl carrier protein + fa6coa,Iso-C16:0 CoA Isohexadecanoyl-CoA in the cytosol. 14-methyl-pentadecanoyl-ACP[acyl-carrier-protein] transferase (EC 2.3.1.180), encoded by SAG0060_RS115870 or WP_001045399.1.
- 15-methyl-hexa-decanoyl-ACP + CoA <-> acyl carrier protein + fa11coa, Iso-C17:0 CoA Isoheptadecanoyl-CoA in the cytosol. 15-methyl-hexa-decanoyl-ACP[acyl-carrier-protein] transferase (EC 2.3.1.180), encoded by SAG0060_RS115870 or WP_001045399.1.
- 13-methyl-tetra-decanoyl-ACP + CoA <-> acyl carrier protein + fa3coa,Iso-C15:0 CoA Isopentadecanoyl-CoA in the cytosol. 13-methyl-tetra-decanoyl-ACP[acyl-carrier-protein] transferase (EC 2.3.1.180), encoded by SAG0060_RS115870 or WP_001045399.1.
- 12-methyl-tridecanoyl-ACP + CoA <-> acyl carrier protein + fa1coa,Iso-C14:0 CoA Isotetradecanoyl-CoA in the cytosol. 12-methyl-tridecanoyl-ACP[acyl-carrier-protein] transferase (EC 2.3.1.180), encoded by SAG0060_RS115870 or WP_001045399.1.
- acyl carrier protein + Isovaleryl-CoA <-> 3-methylbutanoyl-ACP,isovaleryl-ACP + CoA in the cytosol. 3-methylbutanoyl-CoA[acyl-carrier-protein] transferase (EC 2.3.1.180), encoded by SAG0060_RS115870 or WP_001045399.1.
- CoA + Palmitoyl-ACP (n-C16:0ACP) <-> acyl carrier protein + Palmitoyl-CoA (n-C16:0CoA) in the cytosol. hexadecanoyl-ACP[acyl-carrier-protein] transferase (EC 2.3.1.180), encoded by SAG0060_RS115870 or WP_001045399.1.
- CoA + Octadecanoyl-ACP (n-C18:0ACP) <-> acyl carrier protein + Stearoyl-CoA (n-C18:0CoA) in the cytosol. stearyl-ACP[acyl-carrier-protein] transferase (EC 2.3.1.180), encoded by SAG0060_RS115870 or WP_001045399.1.
- CoA + Myristoyl-ACP (n-C14:0ACP) <-> acyl carrier protein + Tetradecanoyl-CoA (n-C14:0CoA) in the cytosol. tetradecanoyl-ACP[acyl-carrier-protein] transferase (EC 2.3.1.180), encoded by WP_001045399.1 or SAG0060_RS115870.
- 1-tetradecanoyl-sn-glycerol 3-phosphate + Tetradecanoyl-CoA (n-C14:0CoA) -> CoA + 1,2-ditetradecanoyl-sn-glycerol 3-phosphate in the cytosol. myristoyl-1-acylglycerol-3-phosphate O-acyltransferase (EC 2.3.1.51), encoded by SAG0060_RS112610.
- CTP + H+ + 1,2-ditetradecanoyl-sn-glycerol 3-phosphate -> CDP-1,2-ditetradecanoylglycerol + Diphosphate in the cytosol. CDP-diacylglycerol synthetase (n-C14:0) (EC 2.7.7.41), encoded by QOR44_RS09075 [WP_000664686.1] or SAG0060_RS115495.
- CDP-1,2-ditetradecanoylglycerol + Glycerol 3-phosphate -> CMP + H+ + Phosphatidylglycerophosphate (ditetradecanoyl, n-C14:0) in the cytosol. Phosphatidylglycerol synthase (n-C14:0) (EC 2.7.8.5), encoded by WP_000976003.1 or SAG0060_RS116810.
- H2O + Phosphatidylglycerophosphate (ditetradecanoyl, n-C14:0) -> Phosphatidylglycerol (ditetradecanoyl, n-C14:0) + phosphate in the cytosol. phosphatidylglycerol phosphate phosphatase (n-C14:0) (EC 3.1.3.27), encoded by SAG0060_RS118255.
- 2 Phosphatidylglycerol (ditetradecanoyl, n-C14:0) <-> cardiolipin (tetratetradecanoyl, n-C14:0) + Glycerol in the cytosol. myristoyl-cardiolipin synthase (EC 2.7.8.-), encoded by SAG0060_RS121280.
- 2 Phosphatidylglycerol (dihexadecanoyl, n-C16:0) <-> cardiolipin (tetrahexadecanoyl, n-C16:0) + Glycerol in the cytosol. palmitoyl-cardiolipin synthase (EC 2.7.8.-), encoded by SAG0060_RS121280.
- 2 Phosphatidylglycerol (dioctadecanoyl, n-C18:0) <-> cardiolipin (tetraoctadecanoyl, n-C18:0) + Glycerol in the cytosol. stearoyl-cardiolipin synthase (EC 2.7.8.-), encoded by SAG0060_RS121280.
- 2 Phosphatidylglycerol (12-methyl-tetradecanoyl, anteiso-C15) <-> cardiolipin (12-methyl-tetradecanoyl, anteiso-C15) + Glycerol in the cytosol. anteisopentadecanoyl-cardiolipin synthase (EC 2.7.8.-), encoded by SAG0060_RS121280.
- 2 Phosphatidylglycerol (14-methyl-hexadecanoyl, anteiso-C17) <-> cardiolipin (14-methyl-hexadecanoyl, anteiso-C17) + Glycerol in the cytosol. anteisoheptadecanoyl-cardiolipin synthase (EC 2.7.8.-), encoded by SAG0060_RS121280.
- 2 Phosphatidylglycerol (12-methyltridecanoyl, iso-C14) <-> cardiolipin (12-methyl-tridecanoyl, iso-C14) + Glycerol in the cytosol. isotetradecanoyl-cardiolipin synthase (EC 2.7.8.-), encoded by SAG0060_RS121280.
- 2 Phosphatidylglycerol (13-methyltetradecanoyl, iso-C15) <-> cardiolipin (13-methyl-tetradecanoyl, iso-C15) + Glycerol in the cytosol. isopentadecanoyl-cardiolipin synthase (EC 2.7.8.-), encoded by SAG0060_RS121280.
- 2 Phosphatidylglycerol (14-methylpentadecanoyl, iso-C16) <-> cardiolipin (14-methyl-pentadecanoyl, iso-C16) + Glycerol in the cytosol. isohexadecanoyl-cardiolipin synthase (EC 2.7.8.-), encoded by SAG0060_RS121280.
- 2 Phosphatidylglycerol (15-methyl-hexadecanoyl, iso-C17) <-> cardiolipin (15-methyl-hexadecanoyl, iso-C17) + Glycerol in the cytosol. isoheptadecanoyl-cardiolipin synthase (EC 2.7.8.-), encoded by SAG0060_RS121280.
- Glycerol + NAD+ -> glycerone + H+ + NADH in the cytosol. Glycerol dehydrogenase (EC 1.1.1.6), encoded by (SAG0060_RS118660 or QOR44_RS01865 [WP_000862118.1] or QOR44_RS09470 [WP_000210838.1] or SAG0060_RS120740) or (SAG0060_RS118660 or QOR44_RS01865 [WP_000862118.1] or QOR44_RS09470 [WP_000210838.1] or SAG0060_RS120740).
- ATP + Glycerol -> ADP + Glycerol 3-phosphate + H+ in the cytosol. Glycerol Kinase (EC 2.7.1.30), encoded by SAG0060_RS118950 or glpK [WP_000093527.1].
- Dodecanoyl-ACP (n-C12:0ACP) + Glycerol 3-phosphate -> 1-acyl-sn-glycerol 3-phosphate(2-) + acyl carrier protein in the cytosol. glycerol-3-phosphate acyltransferase (C12:0) (EC 2.3.1.15), encoded by WP_001021323.1 or (SAG0060_RS114695 and SAG0060_RS116135).
- 1-acyl-sn-glycerol 3-phosphate(2-) + Dodecanoyl-ACP (n-C12:0ACP) -> acyl carrier protein + 1,2-didodecanoyl-sn-glycerol 3-phosphate in the cytosol. 1-tetradecanoyl-sn-glycerol 3-phosphate O-acyltransferase (n-C12:0) (EC 2.3.1.51), encoded by SAG0060_RS112610.
- CTP + H+ + 1,2-didodecanoyl-sn-glycerol 3-phosphate -> CDP-1,2-didodecanoylglycerol + Diphosphate in the cytosol. CDP-diacylglycerol synthetase (n-C12:0) (EC 2.7.7.41), encoded by SAG0060_RS115495 or QOR44_RS09075 [WP_000664686.1].
- CDP-1,2-didodecanoylglycerol + Glycerol 3-phosphate -> CMP + H+ + Phosphatidylglycerophosphate (didodecanoyl, n-C12:0) in the cytosol. Phosphatidylglycerol synthase (n-C12:0) (EC 2.7.8.5), encoded by SAG0060_RS116810 or WP_000976003.1.
- H2O + Phosphatidylglycerophosphate (didodecanoyl, n-C12:0) -> Phosphatidylglycerol (didodecanoyl, n-C12:0) + phosphate in the cytosol. phosphatidylglycerol phosphate phosphatase (n-C14:0) (EC 3.1.3.27), encoded by SAG0060_RS118255.
- Glycerol 3-phosphate + Myristoyl-ACP (n-C14:0ACP) -> 1-tetradecanoyl-sn-glycerol 3-phosphate + acyl carrier protein in the cytosol. glycerol-3-phosphate acyltransferase (C14:0) (EC 2.3.1.15), encoded by WP_001021323.1 or (SAG0060_RS114695 and SAG0060_RS116135).
- 1-tetradecanoyl-sn-glycerol 3-phosphate + Myristoyl-ACP (n-C14:0ACP) -> acyl carrier protein + 1,2-ditetradecanoyl-sn-glycerol 3-phosphate in the cytosol. 1-tetradecanoyl-sn-glycerol 3-phosphate O-acyltransferase (n-C14:0) (EC 2.3.1.51), encoded by SAG0060_RS112610.
- Glycerol 3-phosphate + cis-tetradec-7-enoyl-[acyl-carrier protein] (n-C14:1) -> 1-tetradec-7-enoyl-sn-glycerol 3-phosphate + acyl carrier protein in the cytosol. glycerol-3-phosphate acyltransferase (C14:1) (EC 2.3.1.15), encoded by WP_001021323.1 or (SAG0060_RS116135 and SAG0060_RS114695).
- 1-tetradec-7-enoyl-sn-glycerol 3-phosphate + cis-tetradec-7-enoyl-[acyl-carrier protein] (n-C14:1) -> acyl carrier protein + 1,2-ditetradec-7-enoyl-sn-glycerol 3-phosphate in the cytosol. 1-tetradec-7-enoyl-sn-glycerol 3-phosphate O-acyltransferase (n-C14:1) (EC 2.3.1.51), encoded by SAG0060_RS112610.
- CTP + H+ + 1,2-ditetradec-7-enoyl-sn-glycerol 3-phosphate -> CDP-1,2-ditetradec-7-enoylglycerol + Diphosphate in the cytosol. CDP-diacylglycerol synthetase (n-C14:1) (EC 2.7.7.41), encoded by QOR44_RS09075 [WP_000664686.1] or SAG0060_RS115495.
- CDP-1,2-ditetradec-7-enoylglycerol + Glycerol 3-phosphate -> CMP + H+ + Phosphatidylglycerophosphate (ditetradec-7-enoyl, n-C14:1) in the cytosol. Phosphatidylglycerol synthase (n-C14:1) (EC 2.7.8.5), encoded by WP_000976003.1 or SAG0060_RS116810.
- H2O + Phosphatidylglycerophosphate (ditetradec-7-enoyl, n-C14:1) -> Phosphatidylglycerol (ditetradec-7-enoyl, n-C14:1) + phosphate in the cytosol. phosphatidylglycerol phosphate phosphatase (n-C14:1) (EC 3.1.3.27), encoded by SAG0060_RS118255.
- Glycerol 3-phosphate + Palmitoyl-ACP (n-C16:0ACP) -> 1-hexadecanoyl-sn-glycerol 3-phosphate + acyl carrier protein in the cytosol. glycerol-3-phosphate acyltransferase (C16:0) (EC 2.3.1.15), encoded by WP_001021323.1 or (SAG0060_RS114695 and SAG0060_RS116135).
- 1-hexadecanoyl-sn-glycerol 3-phosphate + Palmitoyl-CoA (n-C16:0CoA) -> CoA + 1,2-dihexadecanoyl-sn-glycerol 3-phosphate in the cytosol. palmitoyl-1-acylglycerol-3-phosphate O-acyltransferase (EC 2.3.1.51), encoded by SAG0060_RS112610.
- CTP + H+ + 1,2-dihexadecanoyl-sn-glycerol 3-phosphate -> CDP-1,2-dihexadecanoylglycerol + Diphosphate in the cytosol. CDP-diacylglycerol synthetase (n-C16:0) (EC 2.7.7.41), encoded by SAG0060_RS115495 or QOR44_RS09075 [WP_000664686.1].
- CDP-1,2-dihexadecanoylglycerol + Glycerol 3-phosphate -> CMP + H+ + Phosphatidylglycerophosphate (dihexadecanoyl, n-C16:0) in the cytosol. Phosphatidylglycerol synthase (n-C16:0) (EC 2.7.8.5), encoded by SAG0060_RS116810 or WP_000976003.1.
- H2O + Phosphatidylglycerophosphate (dihexadecanoyl, n-C16:0) -> Phosphatidylglycerol (dihexadecanoyl, n-C16:0) + phosphate in the cytosol. phosphatidylglycerol phosphate phosphatase (n-C16:0) (EC 3.1.3.27), encoded by SAG0060_RS118255.
- 1-hexadecanoyl-sn-glycerol 3-phosphate + Palmitoyl-ACP (n-C16:0ACP) -> acyl carrier protein + 1,2-dihexadecanoyl-sn-glycerol 3-phosphate in the cytosol. 1-hexadecanoyl-sn-glycerol 3-phosphate O-acyltransferase (n-C16:0) (EC 2.3.1.51), encoded by SAG0060_RS112610.
- Glycerol 3-phosphate + cis-hexadec-9-enoyl-[acyl-carrier protein] (n-C16:1) -> 1-hexadec-9-enoyl-sn-glycerol 3-phosphate + acyl carrier protein in the cytosol. glycerol-3-phosphate acyltransferase (C16:1) (EC 2.3.1.15), encoded by WP_001021323.1 or (SAG0060_RS116135 and SAG0060_RS114695).
- 1-hexadec-9-enoyl-sn-glycerol 3-phosphate + cis-hexadec-9-enoyl-[acyl-carrier protein] (n-C16:1) -> acyl carrier protein + 1,2-dihexadec-9-enoyl-sn-glycerol 3-phosphate in the cytosol. 1-hexadec-7-enoyl-sn-glycerol 3-phosphate O-acyltransferase (n-C16:1) (EC 2.3.1.51), encoded by SAG0060_RS112610.
- CTP + H+ + 1,2-dihexadec-9-enoyl-sn-glycerol 3-phosphate -> CDP-1,2-dihexadec-9-enoylglycerol + Diphosphate in the cytosol. CDP-diacylglycerol synthetase (n-C16:1) (EC 2.7.7.41), encoded by QOR44_RS09075 [WP_000664686.1] or SAG0060_RS115495.
- CDP-1,2-dihexadec-9-enoylglycerol + Glycerol 3-phosphate -> CMP + H+ + Phosphatidylglycerophosphate (dihexadec-9-enoyl, n-C16:1) in the cytosol. Phosphatidylglycerol synthase (n-C16:1) (EC 2.7.8.5), encoded by WP_000976003.1 or SAG0060_RS116810.
- H2O + Phosphatidylglycerophosphate (dihexadec-9-enoyl, n-C16:1) -> Phosphatidylglycerol (dihexadec-9-enoyl, n-C16:1) + phosphate in the cytosol. phosphatidylglycerol phosphate phosphatase (n-C16:1) (EC 3.1.3.27), encoded by SAG0060_RS118255.
- Glycerol 3-phosphate + Octadecanoyl-ACP (n-C18:0ACP) -> 1-octadecanoyl-sn-glycerol 3-phosphate + acyl carrier protein in the cytosol. glycerol-3-phosphate acyltransferase (C18:0) (EC 2.3.1.15), encoded by WP_001021323.1 or (SAG0060_RS114695 and SAG0060_RS116135).
- 1-octadecanoyl-sn-glycerol 3-phosphate + Stearoyl-CoA (n-C18:0CoA) -> CoA + 1,2-dioctadecanoyl-sn-glycerol 3-phosphate in the cytosol. stearoyl-1-acylglycerol-3-phosphate O-acyltransferase (EC 2.3.1.51), encoded by SAG0060_RS112610.
- CTP + H+ + 1,2-dioctadecanoyl-sn-glycerol 3-phosphate -> CDP-1,2-dioctadecanoylglycerol + Diphosphate in the cytosol. CDP-diacylglycerol synthetase (n-C18:0) (EC 2.7.7.41), encoded by SAG0060_RS115495 or QOR44_RS09075 [WP_000664686.1].
- CDP-1,2-dioctadecanoylglycerol + Glycerol 3-phosphate -> CMP + H+ + Phosphatidylglycerophosphate (dioctadecanoyl, n-C18:0) in the cytosol. Phosphatidylglycerol synthase (n-C18:0) (EC 2.7.8.5), encoded by SAG0060_RS116810 or WP_000976003.1.
- H2O + Phosphatidylglycerophosphate (dioctadecanoyl, n-C18:0) -> Phosphatidylglycerol (dioctadecanoyl, n-C18:0) + phosphate in the cytosol. phosphatidylglycerol phosphate phosphatase (n-C18:0) (EC 3.1.3.27), encoded by SAG0060_RS118255.
- CDP-1,2-dioctadecanoylglycerol + L-serine -> CMP + H+ + phosphatidylserine (dioctadecanoyl, n-C18:0) in the cytosol. Phosphatidylserine syntase (n-C18:0) (EC 2.7.8.8), no gene assigned.
- H+ + phosphatidylserine (dioctadecanoyl, n-C18:0) -> CO2 + phosphatidylethanolamine (dioctadecanoyl, n-C18:0) in the cytosol. Phosphatidylserine decarboxylase (n-C18:0) (EC 4.1.1.65), no gene assigned.
- H2O + 1,2-dioctadecanoyl-sn-glycerol 3-phosphate -> 1,2-Diacyl-sn-glycerol (dioctadecanoyl, n-C18:0) + phosphate in the cytosol. Phosphatidate phosphatase (n-C18:0) (EC 3.1.3.4), no gene assigned.
- 1,2-Diacyl-sn-glycerol (dioctadecanoyl, n-C18:0) + ATP -> ADP + H+ + 1,2-dioctadecanoyl-sn-glycerol 3-phosphate in the cytosol. diacylglycerol kinase (n-C18:0) (EC 2.7.1.107), encoded by WP_000833757.1 or WP_000177413.1 or SAG0060_RS114350 or WP_000744293.1.
- 1-octadecanoyl-sn-glycerol 3-phosphate + Octadecanoyl-ACP (n-C18:0ACP) -> acyl carrier protein + 1,2-dioctadecanoyl-sn-glycerol 3-phosphate in the cytosol. 1-octadecanoyl-sn-glycerol 3-phosphate O-acyltransferase (n-C18:0) (EC 2.3.1.51), encoded by SAG0060_RS112610.
- Glycerol 3-phosphate + cis-octadec-11-enoyl-[acyl-carrier protein] (n-C18:1) -> 1-octadec-11-enoyl-sn-glycerol 3-phosphate + acyl carrier protein in the cytosol. glycerol-3-phosphate acyltransferase (C18:1) (EC 2.3.1.15), encoded by WP_001021323.1 or (SAG0060_RS114695 and SAG0060_RS116135).
- 1-octadec-11-enoyl-sn-glycerol 3-phosphate + cis-octadec-11-enoyl-[acyl-carrier protein] (n-C18:1) -> acyl carrier protein + 1,2-dioctadec-11-enoyl-sn-glycerol 3-phosphate in the cytosol. 1-octadec-7-enoyl-sn-glycerol 3-phosphate O-acyltransferase (n-C18:1) (EC 2.3.1.51), encoded by SAG0060_RS112610.
- CTP + H+ + 1,2-dioctadec-11-enoyl-sn-glycerol 3-phosphate -> CDP-1,2-dioctadec-11-enoylglycerol + Diphosphate in the cytosol. CDP-diacylglycerol synthetase (n-C18:1) (EC 2.7.7.41), encoded by QOR44_RS09075 [WP_000664686.1] or SAG0060_RS115495.
- CDP-1,2-dioctadec-11-enoylglycerol + Glycerol 3-phosphate -> CMP + H+ + Phosphatidylglycerophosphate (dioctadec-11-enoyl, n-C18:1) in the cytosol. Phosphatidylglycerol synthase (n-C18:1) (EC 2.7.8.5), encoded by SAG0060_RS116810 or WP_000976003.1.
- H2O + Phosphatidylglycerophosphate (dioctadec-11-enoyl, n-C18:1) -> Phosphatidylglycerol (dioctadec-11-enoyl, n-C18:1) + phosphate in the cytosol. phosphatidylglycerol phosphate phosphatase (n-C18:1) (EC 3.1.3.27), encoded by SAG0060_RS118255.
- fa4coa,Anteiso-C15:0 CoA Anteisopentadecanoyl-CoA + Glycerol 3-phosphate + H+ -> 1-anteisopentadecanoyl-sn-glycerol 3-phosphate (12-methyl-tetradecanoyl, anteiso-C15) + CoA in the cytosol. anteisopentadecanoyl-glycerol-3-phosphate O-acyltransferase (EC 2.3.1.15), encoded by WP_001021323.1 or (SAG0060_RS116135 and SAG0060_RS114695).
- 1-anteisopentadecanoyl-sn-glycerol 3-phosphate (12-methyl-tetradecanoyl, anteiso-C15) + fa4coa,Anteiso-C15:0 CoA Anteisopentadecanoyl-CoA -> CoA + H+ + 1,2-dianteisopentadecanoyl-sn-glycerol 3-phosphate (12-methyl-tetradecanoyl, anteiso-C15) in the cytosol. anteisopentadecanoyl-1-acylglycerol-3-phosphate O-acyltransferase (EC 2.3.1.51), encoded by SAG0060_RS112610.
- CTP + H+ + 1,2-dianteisopentadecanoyl-sn-glycerol 3-phosphate (12-methyl-tetradecanoyl, anteiso-C15) -> CDP-1,2-dianteisopentadecanoylglycerol (12-methyl-tetradecanoyl, anteiso-C15) + Diphosphate in the cytosol. anteisopentadecanoyl-phosphatidate cytidylyltransferase (EC 2.7.7.41), encoded by QOR44_RS09075 [WP_000664686.1] or SAG0060_RS115495.
- CDP-1,2-dianteisopentadecanoylglycerol (12-methyl-tetradecanoyl, anteiso-C15) + Glycerol 3-phosphate -> CMP + H+ + Phosphatidylglycerophosphate (12-methyl-tetradecanoyl, anteiso-C15) in the cytosol. anteisopentadecanoyl-CDPdiacylglycerolsn-glycerol-3-phosphate 3-phosphatidyltransferase (EC 2.7.8.5), encoded by SAG0060_RS116810 or WP_000976003.1.
- H2O + Phosphatidylglycerophosphate (12-methyl-tetradecanoyl, anteiso-C15) -> Phosphatidylglycerol (12-methyl-tetradecanoyl, anteiso-C15) + phosphate in the cytosol. anteisopentadecanoyl-Phosphatidylglycerophosphate phosphohydrolase (EC 3.1.3.27), encoded by SAG0060_RS118255.
- fa12coa,Anteiso-C17:0 CoA Anteisoheptadecanoyl-CoA + Glycerol 3-phosphate -> 1-anteisoheptadecanoyl-sn-glycerol 3-phosphate (14-methyl-hexadecanoyl, anteiso-C17) + CoA in the cytosol. anteisoheptadecanoyl-glycerol-3-phosphate O-acyltransferase (EC 2.3.1.15), encoded by WP_001021323.1 or (SAG0060_RS116135 and SAG0060_RS114695).
- 1-anteisoheptadecanoyl-sn-glycerol 3-phosphate (14-methyl-hexadecanoyl, anteiso-C17) + fa12coa,Anteiso-C17:0 CoA Anteisoheptadecanoyl-CoA -> CoA + 1,2-dianteisoheptadecanoyl-sn-glycerol 3-phosphate (14-methyl-hexadecanoyl, anteiso-C17) in the cytosol. anteisoheptadecanoyl-1-acylglycerol-3-phosphate O-acyltransferase (EC 2.3.1.51), encoded by SAG0060_RS112610.
- CTP + H+ + 1,2-dianteisoheptadecanoyl-sn-glycerol 3-phosphate (14-methyl-hexadecanoyl, anteiso-C17) -> CDP-1,2-dianteisoheptadecanoylglycerol (14-methyl-hexadecanoyl, anteiso-C17) + Diphosphate in the cytosol. anteisoheptadecanoyl-phosphatidate cytidylyltransferase (EC 2.7.7.41), encoded by SAG0060_RS115495 or QOR44_RS09075 [WP_000664686.1].
- CDP-1,2-dianteisoheptadecanoylglycerol (14-methyl-hexadecanoyl, anteiso-C17) + Glycerol 3-phosphate -> CMP + H+ + Phosphatidylglycerophosphate (14-methyl-hexadecanoyl, anteiso-C17) in the cytosol. anteisoheptadecanoyl-CDPdiacylglycerolsn-glycerol-3-phosphate 3-phosphatidyltransferase (EC 2.7.8.5), encoded by WP_000976003.1 or SAG0060_RS116810.
- H2O + Phosphatidylglycerophosphate (14-methyl-hexadecanoyl, anteiso-C17) -> Phosphatidylglycerol (14-methyl-hexadecanoyl, anteiso-C17) + phosphate in the cytosol. anteisoheptadecanoyl-Phosphatidylglycerophosphate phosphohydrolase (EC 3.1.3.27), encoded by SAG0060_RS118255.
- CDP-1,2-dianteisoheptadecanoylglycerol (14-methyl-hexadecanoyl, anteiso-C17) + L-serine -> CMP + H+ + Phosphatidylserine (14-methyl-hexadecanoyl, anteiso-C17) in the cytosol. anteisoheptadecanoyl-CDPdiacylglycerol-serine O-phosphatidyltransferase (EC 2.7.8.8), no gene assigned.
- H+ + Phosphatidylserine (14-methyl-hexadecanoyl, anteiso-C17) -> CO2 + Phosphatidylethanolamine (14-methyl-hexadecanoyl, anteiso-C17) in the cytosol. anteisoheptadecanoyl-phosphatidylserine decarboxylase (EC 4.1.1.65), no gene assigned.
- H2O + 1,2-dianteisoheptadecanoyl-sn-glycerol 3-phosphate (14-methyl-hexadecanoyl, anteiso-C17) -> 1,2-Dianteisoheptadecanoyl-sn-glycerol + phosphate in the cytosol. anteisoheptadecanoyl-phosphatidic acid phosphatase (EC 3.1.3.4), no gene assigned.
- 1,2-Dianteisoheptadecanoyl-sn-glycerol + UDPglucose <-> H+ + Monoglucosyl-1,2 dianteisoheptadecanoylglycerol + UDP in the cytosol. anteisoheptadecanoyl-UDP-glucosyltransferase (monoglucosyl), no gene assigned.
- Monoglucosyl-1,2 dianteisoheptadecanoylglycerol + UDPglucose <-> Diglucosyl-1,2 dianteisoheptadecanoylglycerol + H+ + UDP in the cytosol. anteisoheptadecanoyl-UDP-glucosyltransferase (diglucosyl), no gene assigned.
- 1,2-Dianteisoheptadecanoyl-sn-glycerol + ATP -> ADP + H+ + 1,2-dianteisoheptadecanoyl-sn-glycerol 3-phosphate (14-methyl-hexadecanoyl, anteiso-C17) in the cytosol. anteisoheptadecanoyl-Diacylglycerol kinase (EC 2.7.1.107), encoded by WP_000177413.1 or WP_000833757.1 or SAG0060_RS114350 or WP_000744293.1.
- Glycerol 3-phosphate + H+ + fa1coa,Iso-C14:0 CoA Isotetradecanoyl-CoA -> 1-isotetradecanoyl-sn-glycerol 3-phosphate (12-methyl-tridecanoyl, iso-C14) + CoA in the cytosol. isotetradecanoyl-glycerol-3-phosphate O-acyltransferase (EC 2.3.1.15), encoded by WP_001021323.1 or (SAG0060_RS116135 and SAG0060_RS114695).
- 1-isotetradecanoyl-sn-glycerol 3-phosphate (12-methyl-tridecanoyl, iso-C14) + fa1coa,Iso-C14:0 CoA Isotetradecanoyl-CoA -> CoA + H+ + 1,2-diisotetradecanoyl-sn-glycerol 3-phosphate (12-methyl-tridecanoyl, iso-C14) in the cytosol. isotetradecanoyl-1-acylglycerol-3-phosphate O-acyltransferase (EC 2.3.1.51), encoded by SAG0060_RS112610.
- CTP + H+ + 1,2-diisotetradecanoyl-sn-glycerol 3-phosphate (12-methyl-tridecanoyl, iso-C14) -> CDP-1,2-diisotetradecanoylglycerol (12-methyl-tridecanoyl, iso-C14) + Diphosphate in the cytosol. isotetradecanoyl-phosphatidate cytidylyltransferase (EC 2.7.7.41), encoded by QOR44_RS09075 [WP_000664686.1] or SAG0060_RS115495.
- CDP-1,2-diisotetradecanoylglycerol (12-methyl-tridecanoyl, iso-C14) + Glycerol 3-phosphate -> CMP + H+ + Phosphatidylglycerophosphate (12-methyltridecanoyl, iso-C14) in the cytosol. isotetradecanoyl-CDPdiacylglycerolsn-glycerol-3-phosphate 3-phosphatidyltransferase (EC 2.7.8.5), encoded by SAG0060_RS116810 or WP_000976003.1.
- H2O + Phosphatidylglycerophosphate (12-methyltridecanoyl, iso-C14) -> Phosphatidylglycerol (12-methyltridecanoyl, iso-C14) + phosphate in the cytosol. isotetradecanoyl-Phosphatidylglycerophosphate phosphohydrolase (EC 3.1.3.27), encoded by SAG0060_RS118255.
- Glycerol 3-phosphate + H+ + fa3coa,Iso-C15:0 CoA Isopentadecanoyl-CoA -> 1-isopentadecanoyl-sn-glycerol 3-phosphate (13-methyl-tetradecanoyl, iso-C15) + CoA in the cytosol. isopentadecanoyl-glycerol-3-phosphate O-acyltransferase (EC 2.3.1.15), encoded by WP_001021323.1 or (SAG0060_RS114695 and SAG0060_RS116135).
- 1-isopentadecanoyl-sn-glycerol 3-phosphate (13-methyl-tetradecanoyl, iso-C15) + fa3coa,Iso-C15:0 CoA Isopentadecanoyl-CoA -> CoA + H+ + 1,2-diisopentadecanoyl-sn-glycerol 3-phosphate (13-methyl-tetradecanoyl, iso-C15) in the cytosol. isopentadecanoyl-1-acylglycerol-3-phosphate O-acyltransferase (EC 2.3.1.51), encoded by SAG0060_RS112610.
- CTP + H+ + 1,2-diisopentadecanoyl-sn-glycerol 3-phosphate (13-methyl-tetradecanoyl, iso-C15) -> CDP-1,2-diisopentadecanoylglycerol (13-methyl-tetradecanoyl, iso-C15) + Diphosphate in the cytosol. isopentadecanoyl-phosphatidate cytidylyltransferase (EC 2.7.7.41), encoded by SAG0060_RS115495 or QOR44_RS09075 [WP_000664686.1].
- CDP-1,2-diisopentadecanoylglycerol (13-methyl-tetradecanoyl, iso-C15) + Glycerol 3-phosphate -> CMP + H+ + Phosphatidylglycerophosphate (13-methyltetradecanoyl, iso-C15) in the cytosol. isopentadecanoyl-CDPdiacylglycerolsn-glycerol-3-phosphate 3-phosphatidyltransferase (EC 2.7.8.5), encoded by WP_000976003.1 or SAG0060_RS116810.
- H2O + Phosphatidylglycerophosphate (13-methyltetradecanoyl, iso-C15) -> Phosphatidylglycerol (13-methyltetradecanoyl, iso-C15) + phosphate in the cytosol. isopentadecanoyl-Phosphatidylglycerophosphate phosphohydrolase (EC 3.1.3.27), encoded by SAG0060_RS118255.
- Glycerol 3-phosphate + H+ + fa6coa,Iso-C16:0 CoA Isohexadecanoyl-CoA -> 1-isohexadecanoyl-sn-glycerol 3-phosphate (14-methyl-pentadecanoyl, iso-C16) + CoA in the cytosol. isohexadecanoyl-glycerol-3-phosphate O-acyltransferase (EC 2.3.1.15), encoded by WP_001021323.1 or (SAG0060_RS116135 and SAG0060_RS114695).
- 1-isohexadecanoyl-sn-glycerol 3-phosphate (14-methyl-pentadecanoyl, iso-C16) + fa6coa,Iso-C16:0 CoA Isohexadecanoyl-CoA -> CoA + H+ + 1,2-diisohexadecanoyl-sn-glycerol 3-phosphate (14-methyl-pentadecanoyl, iso-C16) in the cytosol. isohexadecanoyl-1-acylglycerol-3-phosphate O-acyltransferase (EC 2.3.1.51), encoded by SAG0060_RS112610.
- CTP + H+ + 1,2-diisohexadecanoyl-sn-glycerol 3-phosphate (14-methyl-pentadecanoyl, iso-C16) -> CDP-1,2-diisohexadecanoylglycerol (14-methyl-pentadecanoyl, iso-C16) + Diphosphate in the cytosol. isohexadecanoyl-phosphatidate cytidylyltransferase (EC 2.7.7.41), encoded by QOR44_RS09075 [WP_000664686.1] or SAG0060_RS115495.
- CDP-1,2-diisohexadecanoylglycerol (14-methyl-pentadecanoyl, iso-C16) + Glycerol 3-phosphate -> CMP + H+ + Phosphatidylglycerophosphate (14-methylpentadecanoyl, iso-C16) in the cytosol. isohexadecanoyl-CDPdiacylglycerolsn-glycerol-3-phosphate 3-phosphatidyltransferase (EC 2.7.8.5), encoded by WP_000976003.1 or SAG0060_RS116810.
- H2O + Phosphatidylglycerophosphate (14-methylpentadecanoyl, iso-C16) -> Phosphatidylglycerol (14-methylpentadecanoyl, iso-C16) + phosphate in the cytosol. isohexadecanoyl-Phosphatidylglycerophosphate phosphohydrolase (EC 3.1.3.27), encoded by SAG0060_RS118255.
- Glycerol 3-phosphate + fa11coa, Iso-C17:0 CoA Isoheptadecanoyl-CoA -> 1-isoheptadecanoyl-sn-glycerol 3-phosphate (15-methyl-hexadecanoyl, iso-C17) + CoA in the cytosol. isoheptadecanoyl-glycerol-3-phosphate O-acyltransferase (EC 2.3.1.15), encoded by WP_001021323.1 or (SAG0060_RS116135 and SAG0060_RS114695).
- 1-isoheptadecanoyl-sn-glycerol 3-phosphate (15-methyl-hexadecanoyl, iso-C17) + fa11coa, Iso-C17:0 CoA Isoheptadecanoyl-CoA -> CoA + 1,2-diisoheptadecanoyl-sn-glycerol 3-phosphate (15-methyl-hexadecanoyl, iso-C17) in the cytosol. isoheptadecanoyl-1-acylglycerol-3-phosphate O-acyltransferase (EC 2.3.1.51), encoded by SAG0060_RS112610.
- CTP + H+ + 1,2-diisoheptadecanoyl-sn-glycerol 3-phosphate (15-methyl-hexadecanoyl, iso-C17) -> CDP-1,2-diisoheptadecanoylglycerol (15-methyl-hexadecanoyl, iso-C17) + Diphosphate in the cytosol. isoheptadecanoyl-phosphatidate cytidylyltransferase (EC 2.7.7.41), encoded by SAG0060_RS115495 or QOR44_RS09075 [WP_000664686.1].
- CDP-1,2-diisoheptadecanoylglycerol (15-methyl-hexadecanoyl, iso-C17) + Glycerol 3-phosphate -> CMP + H+ + Phosphatidylglycerophosphate (15-methyl-hexadecanoyl, iso-C17) in the cytosol. isoheptadecanoyl-CDPdiacylglycerolsn-glycerol-3-phosphate 3-phosphatidyltransferase (EC 2.7.8.5), encoded by SAG0060_RS116810 or WP_000976003.1.
- H2O + Phosphatidylglycerophosphate (15-methyl-hexadecanoyl, iso-C17) -> Phosphatidylglycerol (15-methyl-hexadecanoyl, iso-C17) + phosphate in the cytosol. isoheptadecanoyl-Phosphatidylglycerophosphate phosphohydrolase (EC 3.1.3.27), encoded by SAG0060_RS118255.
- CDP-1,2-diisoheptadecanoylglycerol (15-methyl-hexadecanoyl, iso-C17) + L-serine -> CMP + H+ + Phosphatidylserine (15-methyl-hexadecanoyl, iso-C17) in the cytosol. isoheptadecanoyl-CDPdiacylglycerol-serine O-phosphatidyltransferase (EC 2.7.8.8), no gene assigned.
- H+ + Phosphatidylserine (15-methyl-hexadecanoyl, iso-C17) -> CO2 + Phosphatidylethanolamine (15-methyl-hexadecanoyl, iso-C17) in the cytosol. isoheptadecanoyl-phosphatidylserine decarboxylase (EC 4.1.1.65), no gene assigned.
- H2O + 1,2-diisoheptadecanoyl-sn-glycerol 3-phosphate (15-methyl-hexadecanoyl, iso-C17) -> 1,2-Diisoheptadecanoyl-sn-glycerol + phosphate in the cytosol. isoheptadecanoyl-phosphatidic acid phosphatase (EC 3.1.3.4), no gene assigned.
- 1,2-Diisoheptadecanoyl-sn-glycerol + ATP -> ADP + H+ + 1,2-diisoheptadecanoyl-sn-glycerol 3-phosphate (15-methyl-hexadecanoyl, iso-C17) in the cytosol. isoheptadecanoyl-Diacylglycerol kinase (EC 2.7.1.107), encoded by WP_000744293.1 or SAG0060_RS114350 or WP_000177413.1 or WP_000833757.1.
- CTP + Glycerol 3-phosphate + H+ -> CDPglycerol + Diphosphate in the cytosol. glycerol-3-phosphate cytidylyltransferase (EC 2.7.7.39), no gene assigned.
- Glycerol 3-phosphate + NAD+ <-> Dihydroxyacetone phosphate + H+ + NADH in the cytosol. Glycerol-3-Phosphate Dehydrogenase (NAD) (EC 1.1.1.94), encoded by SAG0060_RS117580 or SAG0060_RS117580.
- Glycerol 3-phosphate + NADP+ -> Dihydroxyacetone phosphate + H+ + NADPH in the cytosol. glycerol-3-phosphate dehydrogenase (NADP) (EC 1.1.1.94), encoded by SAG0060_RS117580 or SAG0060_RS117580.
- Glycerol 3-phosphate + O2 -> Dihydroxyacetone phosphate + Hydrogen peroxide in the cytosol. glycerol 3 phosphate oxidase (EC 1.1.3.21), encoded by SAG0060_RS118945 or glpO [WP_000396084.1].
- Acetyl-CoA + H2O + 2,3,4,5-Tetrahydrodipicolinate <-> N Acetyl L 2 amino 6 oxopimelate + CoA in the cytosol. apolipoprotein N acyl transferase (EC 2.3.1.-), encoded by 1154811.3.1546.peg.
- Choline + NADP+ <-> betaine aldehyde + H+ + NADPH in the cytosol. Choline dehydrogenase (NADP), encoded by SAG0060_RS114850 or SAG0060_RS114855 or QOR44_RS07990 [WP_001200719.1] or SAG0060_RS119175.
- ATP + Choline -> ADP + choline phosphate(1-) + H+ in the cytosol. Choline Kinase (EC 2.7.1.32), encoded by SAG0060_RS119800 or WP_000659719.1.
- CTP + D-Fructose 6-phosphate <-> CDP + D-Fructose 1,6-bisphosphate + H+ in the cytosol. CTP:D-fructose-6-phosphate 1-phosphotransferase, encoded by SAG0060_RS115675.
- 1,2-Diacyl-sn-glycerol (didodecanoyl, n-C12:0) + ATP -> ADP + H+ + 1,2-didodecanoyl-sn-glycerol 3-phosphate in the cytosol. diacylglycerol kinase (n-C12:0) (EC 2.7.1.107), encoded by WP_000744293.1 or SAG0060_RS114350 or WP_000833757.1 or WP_000177413.1.
- 1,2-Diacyl-sn-glycerol (ditetradecanoyl, n-C14:0) + ATP -> ADP + H+ + 1,2-ditetradecanoyl-sn-glycerol 3-phosphate in the cytosol. diacylglycerol kinase (n-C14:0) (EC 2.7.1.107), encoded by SAG0060_RS114350 or WP_000744293.1 or WP_000177413.1 or WP_000833757.1.
- 1,2-Diacyl-sn-glycerol (ditetradec-7-enoyl, n-C14:1) + ATP -> ADP + H+ + 1,2-ditetradec-7-enoyl-sn-glycerol 3-phosphate in the cytosol. diacylglycerol kinase (n-C14:1) (EC 2.7.1.107), encoded by WP_000177413.1 or WP_000833757.1 or WP_000744293.1 or SAG0060_RS114350.
- 1,2-Diacyl-sn-glycerol (dihexadecanoyl, n-C16:0) + ATP -> ADP + H+ + 1,2-dihexadecanoyl-sn-glycerol 3-phosphate in the cytosol. diacylglycerol kinase (n-C16:0) (EC 2.7.1.107), encoded by SAG0060_RS114350 or WP_000744293.1 or WP_000177413.1 or WP_000833757.1.
- 1,2-Diacyl-sn-glycerol (dihexadec-9-enoyl, n-C16:1) + ATP -> ADP + H+ + 1,2-dihexadec-9-enoyl-sn-glycerol 3-phosphate in the cytosol. diacylglycerol kinase (n-C16:1) (EC 2.7.1.107), encoded by WP_000833757.1 or WP_000177413.1 or WP_000744293.1 or SAG0060_RS114350.
- 1,2-Diacyl-sn-glycerol (dioctadec-11-enoyl, n-C18:1) + ATP -> ADP + H+ + 1,2-dioctadec-11-enoyl-sn-glycerol 3-phosphate in the cytosol. diacylglycerol kinase (n-C18:1) (EC 2.7.1.107), encoded by WP_000177413.1 or WP_000833757.1 or WP_000744293.1 or SAG0060_RS114350.
- (2-Aminoethyl)phosphonate + CTP + H+ -> CMP-2-aminoethylphosphonate + Diphosphate in the cytosol. Ethanolamine-Phosphate Cytidylyltransferase (EC 2.7.7.14), encoded by SAG0060_RS118010.
- 1,2-Dianteisopentadecanoyl-sn-glycerol + ATP -> ADP + H+ + 1,2-dianteisopentadecanoyl-sn-glycerol 3-phosphate (12-methyl-tetradecanoyl, anteiso-C15) in the cytosol. anteisopentadecanoyl-Diacylglycerol kinase (EC 2.7.1.107), encoded by WP_000744293.1 or SAG0060_RS114350 or WP_000833757.1 or WP_000177413.1.
- 1,2-Diisohexadecanoyl-sn-glycerol + ATP -> ADP + H+ + 1,2-diisohexadecanoyl-sn-glycerol 3-phosphate (14-methyl-pentadecanoyl, iso-C16) in the cytosol. isohexadecanoyl-Diacylglycerol kinase (EC 2.7.1.107), encoded by WP_000833757.1 or WP_000177413.1 or SAG0060_RS114350 or WP_000744293.1.
- 1,2-Diisopentadecanoyl-sn-glycerol + ATP -> ADP + H+ + 1,2-diisopentadecanoyl-sn-glycerol 3-phosphate (13-methyl-tetradecanoyl, iso-C15) in the cytosol. isopentadecanoyl-Diacylglycerol kinase (EC 2.7.1.107), encoded by WP_000833757.1 or WP_000177413.1 or SAG0060_RS114350 or WP_000744293.1.
- 1,2-Diisotetradecanoyl-sn-glycerol + ATP -> ADP + H+ + 1,2-diisotetradecanoyl-sn-glycerol 3-phosphate (12-methyl-tridecanoyl, iso-C14) in the cytosol. isotetradecanoyl-Diacylglycerol kinase (EC 2.7.1.107), encoded by WP_000833757.1 or WP_000177413.1 or WP_000744293.1 or SAG0060_RS114350.
- 2-Acyl-Sn-Glycero-3-Phosphocholine <-> lysophosphatidylcholine in the cytosol. Lysolecithin 2,3-acylmutase, encoded by glmM [WP_000521427.1] or SAG0060_RS113130.
- N-methylethanolaminium phosphate(1-) + CTP + H+ <-> CDP-N-methylethanolamine + Diphosphate in the cytosol. CTP:N-methylethanolamine-phosphate cytidylyltransferase, encoded by SAG0060_RS119340 or WP_001865311.1.
- CTP + O-phosphonatoethanaminium(1-) + H+ -> CDP-ethanolamine(1-) + Diphosphate in the cytosol. Phosphoethanolamine Cytidyltransferase (EC 2.7.7.14), encoded by SAG0060_RS118010.
- 1-alkyl 2-acylglycerol + CDP-ethanolamine(1-) + H+ -> 1-alkyl 2-acylglycerol 3-phosphoethanolamine + CMP + H2O in the cytosol. Alkyl Acylglycerol Phosphoethanolamine Transferase, encoded by mraY [WP_000480020.1] or SAG0060_RS118875.